Pathway: Metabolic pathways - Rubrivivax benzoatilyticus (part 1 of 9)
KEGG pathway rbn01100
Organism: Rubrivivax benzoatilyticus (Prokaryotes > Bacteria > Betaproteobacteria > Rubrivivax)
Projected from a reference pathway through KEGG orthologs, so not all of it need apply to this organism.
Class: Pathway map

Fatty acid biosynthesis, elongation (module M00083, complete in this genome):
1) Acetyl-[acyl-carrier protein] + Malonyl-[acyl-carrier protein] <=> Acetoacetyl-[acp]. Acetyl-[acyl-carrier protein] + Malonyl-[acyl-carrier protein] <=> Acetoacetyl-[acp] + CO2 + Acyl-carrier protein (R04355, EC 2.3.1.179). Catalysed by 3-oxoacyl-[acyl-carrier-protein] synthase II: RBXJA2T_06415.
2) Acetoacetyl-[acp] <=> (3R)-3-Hydroxybutanoyl-[acyl-carrier protein]. (3R)-3-Hydroxybutanoyl-[acyl-carrier protein] + NADP+ <=> Acetoacetyl-[acp] + NADPH + H+ (R04533, EC 1.1.1.100). Catalysed by 3-oxoacyl-[acyl-carrier protein] reductase: RBXJA2T_00310, RBXJA2T_02030, RBXJA2T_06425, RBXJA2T_12152, RBXJA2T_13724, RBXJA2T_13739.
3) (3R)-3-Hydroxybutanoyl-[acyl-carrier protein] <=> But-2-enoyl-[acyl-carrier protein]. (3R)-3-Hydroxybutanoyl-[acyl-carrier protein] <=> But-2-enoyl-[acyl-carrier protein] + H2O (R04428, EC 4.2.1.59). Catalysed by 3-hydroxyacyl-[acyl-carrier-protein] dehydratase: RBXJA2T_18056.
4) But-2-enoyl-[acyl-carrier protein] <=> Butyryl-[acp]. Butyryl-[acp] + NAD+ <=> But-2-enoyl-[acyl-carrier protein] + NADH + H+ (R04429, EC 1.3.1.9). Catalysed by enoyl-[acyl-carrier protein] reductase I: RBXJA2T_19306. Alternatively: Butyryl-[acp] + NADP+ <=> But-2-enoyl-[acyl-carrier protein] + NADPH + H+ (R04430, EC 1.3.1.10). Catalysed by enoyl-[acyl-carrier protein] reductase I: RBXJA2T_19306.
5) Butyryl-[acp] + Malonyl-[acyl-carrier protein] <=> 3-Oxohexanoyl-[acp]. Butyryl-[acp] + Malonyl-[acyl-carrier protein] <=> 3-Oxohexanoyl-[acp] + CO2 + Acyl-carrier protein (R04952, EC 2.3.1.179). Catalysed by 3-oxoacyl-[acyl-carrier-protein] synthase II: RBXJA2T_06415.
6) 3-Oxohexanoyl-[acp] <=> (3R)-3-Hydroxyhexanoyl-[acyl-carrier protein]. (3R)-3-Hydroxyhexanoyl-[acyl-carrier protein] + NADP+ <=> 3-Oxohexanoyl-[acp] + NADPH + H+ (R04953, EC 1.1.1.100). Catalysed by 3-oxoacyl-[acyl-carrier protein] reductase: RBXJA2T_00310, RBXJA2T_02030, RBXJA2T_06425, RBXJA2T_12152, RBXJA2T_13724, RBXJA2T_13739.
7) (3R)-3-Hydroxyhexanoyl-[acyl-carrier protein] <=> trans-Hex-2-enoyl-[acp]. (3R)-3-Hydroxyhexanoyl-[acyl-carrier protein] <=> trans-Hex-2-enoyl-[acp] + H2O (R04954, EC 4.2.1.59). Catalysed by 3-hydroxyacyl-[acyl-carrier-protein] dehydratase: RBXJA2T_18056.
8) trans-Hex-2-enoyl-[acp] <=> Hexanoyl-[acp]. Hexanoyl-[acp] + NAD+ <=> trans-Hex-2-enoyl-[acp] + NADH + H+ (R04955, EC 1.3.1.9). Catalysed by enoyl-[acyl-carrier protein] reductase I: RBXJA2T_19306. Alternatively: Hexanoyl-[acp] + NADP+ <=> trans-Hex-2-enoyl-[acp] + NADPH + H+ (R04956, EC 1.3.1.10). Catalysed by enoyl-[acyl-carrier protein] reductase I: RBXJA2T_19306.
9) Hexanoyl-[acp] + Malonyl-[acyl-carrier protein] <=> 3-Oxooctanoyl-[acp]. Hexanoyl-[acp] + Malonyl-[acyl-carrier protein] <=> 3-Oxooctanoyl-[acp] + CO2 + Acyl-carrier protein (R04957, EC 2.3.1.179). Catalysed by 3-oxoacyl-[acyl-carrier-protein] synthase II: RBXJA2T_06415.
10) 3-Oxooctanoyl-[acp] <=> (3R)-3-Hydroxyoctanoyl-[acyl-carrier protein]. (3R)-3-Hydroxyoctanoyl-[acyl-carrier protein] + NADP+ <=> 3-Oxooctanoyl-[acp] + NADPH + H+ (R04536, EC 1.1.1.100). Catalysed by 3-oxoacyl-[acyl-carrier protein] reductase: RBXJA2T_00310, RBXJA2T_02030, RBXJA2T_06425, RBXJA2T_12152, RBXJA2T_13724, RBXJA2T_13739.
11) (3R)-3-Hydroxyoctanoyl-[acyl-carrier protein] <=> trans-Oct-2-enoyl-[acp]. (3R)-3-Hydroxyoctanoyl-[acyl-carrier protein] <=> trans-Oct-2-enoyl-[acp] + H2O (R04537, EC 4.2.1.59). Catalysed by 3-hydroxyacyl-[acyl-carrier-protein] dehydratase: RBXJA2T_18056.
12) trans-Oct-2-enoyl-[acp] <=> Octanoyl-[acp]. Octanoyl-[acp] + NAD+ <=> trans-Oct-2-enoyl-[acp] + NADH + H+ (R04958, EC 1.3.1.9). Catalysed by enoyl-[acyl-carrier protein] reductase I: RBXJA2T_19306. Alternatively: Octanoyl-[acp] + NADP+ <=> trans-Oct-2-enoyl-[acp] + NADPH + H+ (R04959, EC 1.3.1.10). Catalysed by enoyl-[acyl-carrier protein] reductase I: RBXJA2T_19306.
13) Octanoyl-[acp] + Malonyl-[acyl-carrier protein] <=> 3-Oxodecanoyl-[acp]. Octanoyl-[acp] + Malonyl-[acyl-carrier protein] <=> 3-Oxodecanoyl-[acp] + CO2 + Acyl-carrier protein (R04960, EC 2.3.1.179). Catalysed by 3-oxoacyl-[acyl-carrier-protein] synthase II: RBXJA2T_06415.
14) 3-Oxodecanoyl-[acp] <=> (3R)-3-Hydroxydecanoyl-[acyl-carrier protein]. (3R)-3-Hydroxydecanoyl-[acyl-carrier protein] + NADP+ <=> 3-Oxodecanoyl-[acp] + NADPH (R04534, EC 1.1.1.100). Catalysed by 3-oxoacyl-[acyl-carrier protein] reductase: RBXJA2T_00310, RBXJA2T_02030, RBXJA2T_06425, RBXJA2T_12152, RBXJA2T_13724, RBXJA2T_13739.
15) (3R)-3-Hydroxydecanoyl-[acyl-carrier protein] <=> trans-Dec-2-enoyl-[acp]. (3R)-3-Hydroxydecanoyl-[acyl-carrier protein] <=> trans-Dec-2-enoyl-[acp] + H2O (R04535, EC 4.2.1.59). Catalysed by 3-hydroxyacyl-[acyl-carrier-protein] dehydratase: RBXJA2T_18056.
16) trans-Dec-2-enoyl-[acp] <=> Decanoyl-[acp]. Decanoyl-[acp] + NAD+ <=> trans-Dec-2-enoyl-[acp] + NADH + H+ (R04961, EC 1.3.1.9). Catalysed by enoyl-[acyl-carrier protein] reductase I: RBXJA2T_19306. Alternatively: Decanoyl-[acp] + NADP+ <=> trans-Dec-2-enoyl-[acp] + NADPH + H+ (R04962, EC 1.3.1.10). Catalysed by enoyl-[acyl-carrier protein] reductase I: RBXJA2T_19306.
17) Decanoyl-[acp] + Malonyl-[acyl-carrier protein] <=> 3-Oxododecanoyl-[acp]. Decanoyl-[acp] + Malonyl-[acyl-carrier protein] <=> 3-Oxododecanoyl-[acp] + CO2 + Acyl-carrier protein (R04963, EC 2.3.1.179). Catalysed by 3-oxoacyl-[acyl-carrier-protein] synthase II: RBXJA2T_06415.
18) 3-Oxododecanoyl-[acp] <=> (3R)-3-Hydroxydodecanoyl-[acyl-carrier protein]. (3R)-3-Hydroxydodecanoyl-[acyl-carrier protein] + NADP+ <=> 3-Oxododecanoyl-[acp] + NADPH + H+ (R04964, EC 1.1.1.100). Catalysed by 3-oxoacyl-[acyl-carrier protein] reductase: RBXJA2T_00310, RBXJA2T_02030, RBXJA2T_06425, RBXJA2T_12152, RBXJA2T_13724, RBXJA2T_13739.
19) (3R)-3-Hydroxydodecanoyl-[acyl-carrier protein] <=> trans-Dodec-2-enoyl-[acp]. (3R)-3-Hydroxydodecanoyl-[acyl-carrier protein] <=> trans-Dodec-2-enoyl-[acp] + H2O (R04965, EC 4.2.1.59). Catalysed by 3-hydroxyacyl-[acyl-carrier-protein] dehydratase: RBXJA2T_18056.
20) trans-Dodec-2-enoyl-[acp] <=> Dodecanoyl-[acyl-carrier protein]. Dodecanoyl-[acyl-carrier protein] + NAD+ <=> trans-Dodec-2-enoyl-[acp] + NADH + H+ (R04724, EC 1.3.1.9). Catalysed by enoyl-[acyl-carrier protein] reductase I: RBXJA2T_19306. Alternatively: Dodecanoyl-[acyl-carrier protein] + NADP+ <=> trans-Dodec-2-enoyl-[acp] + NADPH + H+ (R04725, EC 1.3.1.10). Catalysed by enoyl-[acyl-carrier protein] reductase I: RBXJA2T_19306.
21) Dodecanoyl-[acyl-carrier protein] + Malonyl-[acyl-carrier protein] <=> 3-Oxotetradecanoyl-[acp]. Dodecanoyl-[acyl-carrier protein] + Malonyl-[acyl-carrier protein] <=> 3-Oxotetradecanoyl-[acp] + CO2 + Acyl-carrier protein (R04726, EC 2.3.1.179). Catalysed by 3-oxoacyl-[acyl-carrier-protein] synthase II: RBXJA2T_06415.
22) 3-Oxotetradecanoyl-[acp] <=> (3R)-3-Hydroxytetradecanoyl-[acyl-carrier protein]. (3R)-3-Hydroxytetradecanoyl-[acyl-carrier protein] + NADP+ <=> 3-Oxotetradecanoyl-[acp] + NADPH + H+ (R04566, EC 1.1.1.100). Catalysed by 3-oxoacyl-[acyl-carrier protein] reductase: RBXJA2T_00310, RBXJA2T_02030, RBXJA2T_06425, RBXJA2T_12152, RBXJA2T_13724, RBXJA2T_13739.
23) (3R)-3-Hydroxytetradecanoyl-[acyl-carrier protein] <=> trans-Tetradec-2-enoyl-[acp]. (3R)-3-Hydroxytetradecanoyl-[acyl-carrier protein] <=> trans-Tetradec-2-enoyl-[acp] + H2O (R04568, EC 4.2.1.59). Catalysed by 3-hydroxyacyl-[acyl-carrier-protein] dehydratase: RBXJA2T_18056.
24) trans-Tetradec-2-enoyl-[acp] <=> Tetradecanoyl-[acp]. Tetradecanoyl-[acp] + NAD+ <=> trans-Tetradec-2-enoyl-[acp] + NADH + H+ (R04966, EC 1.3.1.9). Catalysed by enoyl-[acyl-carrier protein] reductase I: RBXJA2T_19306. Alternatively: Tetradecanoyl-[acp] + NADP+ <=> trans-Tetradec-2-enoyl-[acp] + NADPH + H+ (R04967, EC 1.3.1.10). Catalysed by enoyl-[acyl-carrier protein] reductase I: RBXJA2T_19306.
25) Tetradecanoyl-[acp] + Malonyl-[acyl-carrier protein] <=> 3-Oxohexadecanoyl-[acp]. Tetradecanoyl-[acp] + Malonyl-[acyl-carrier protein] <=> 3-Oxohexadecanoyl-[acp] + CO2 + Acyl-carrier protein (R04968, EC 2.3.1.179). Catalysed by 3-oxoacyl-[acyl-carrier-protein] synthase II: RBXJA2T_06415.
26) 3-Oxohexadecanoyl-[acp] <=> (3R)-3-Hydroxypalmitoyl-[acyl-carrier protein]. (3R)-3-Hydroxypalmitoyl-[acyl-carrier protein] + NADP+ <=> 3-Oxohexadecanoyl-[acp] + NADPH + H+ (R04543, EC 1.1.1.100). Catalysed by 3-oxoacyl-[acyl-carrier protein] reductase: RBXJA2T_00310, RBXJA2T_02030, RBXJA2T_06425, RBXJA2T_12152, RBXJA2T_13724, RBXJA2T_13739.
27) (3R)-3-Hydroxypalmitoyl-[acyl-carrier protein] <=> trans-Hexadec-2-enoyl-[acp]. (3R)-3-Hydroxypalmitoyl-[acyl-carrier protein] <=> trans-Hexadec-2-enoyl-[acp] + H2O (R04544, EC 4.2.1.59). Catalysed by 3-hydroxyacyl-[acyl-carrier-protein] dehydratase: RBXJA2T_18056.
28) trans-Hexadec-2-enoyl-[acp] <=> Hexadecanoyl-[acp]. Hexadecanoyl-[acp] + NAD+ <=> trans-Hexadec-2-enoyl-[acp] + NADH + H+ (R04969, EC 1.3.1.9). Catalysed by enoyl-[acyl-carrier protein] reductase I: RBXJA2T_19306. Alternatively: Hexadecanoyl-[acp] + NADP+ <=> trans-Hexadec-2-enoyl-[acp] + NADPH + H+ (R04970, EC 1.3.1.10). Catalysed by enoyl-[acyl-carrier protein] reductase I: RBXJA2T_19306.

beta-Oxidation (module M00087, complete in this genome):
1) Palmitoyl-CoA <=> trans-Hexadec-2-enoyl-CoA. Palmitoyl-CoA + FAD <=> trans-Hexadec-2-enoyl-CoA + FADH2 (R01279, EC 1.3.8.7). Catalysed by acyl-CoA dehydrogenase: RBXJA2T_03461, RBXJA2T_05018.
2) trans-Hexadec-2-enoyl-CoA <=> (S)-3-Hydroxyhexadecanoyl-CoA. (S)-3-Hydroxyhexadecanoyl-CoA <=> trans-Hexadec-2-enoyl-CoA + H2O (R04738, EC 4.2.1.17). Catalysed by enoyl-CoA hydratase: RBXJA2T_06725.
3) (S)-3-Hydroxyhexadecanoyl-CoA <=> 3-Oxopalmitoyl-CoA. (S)-3-Hydroxyhexadecanoyl-CoA + NAD+ <=> 3-Oxopalmitoyl-CoA + NADH + H+ (R04737, EC 1.1.1.35). Catalysed by 3-hydroxyacyl-CoA dehydrogenase: RBXJA2T_08885, RBXJA2T_15673.
4) 3-Oxopalmitoyl-CoA <=> Tetradecanoyl-CoA + Acetyl-CoA. Tetradecanoyl-CoA + Acetyl-CoA <=> CoA + 3-Oxopalmitoyl-CoA (R03991, EC 2.3.1.16). Catalysed by acetyl-CoA acyltransferase: RBXJA2T_05008, RBXJA2T_08880, RBXJA2T_15683.
5) Tetradecanoyl-CoA <=> trans-Tetradec-2-enoyl-CoA. Tetradecanoyl-CoA + FAD <=> trans-Tetradec-2-enoyl-CoA + FADH2 (R03990, EC 1.3.8.7). Catalysed by acyl-CoA dehydrogenase: RBXJA2T_03461, RBXJA2T_05018.
6) trans-Tetradec-2-enoyl-CoA <=> (S)-3-Hydroxytetradecanoyl-CoA. (S)-3-Hydroxytetradecanoyl-CoA <=> trans-Tetradec-2-enoyl-CoA + H2O (R04740, EC 4.2.1.17). Catalysed by enoyl-CoA hydratase: RBXJA2T_06725.
7) (S)-3-Hydroxytetradecanoyl-CoA <=> 3-Oxotetradecanoyl-CoA. (S)-3-Hydroxytetradecanoyl-CoA + NAD+ <=> 3-Oxotetradecanoyl-CoA + NADH (R04739, EC 1.1.1.35). Catalysed by 3-hydroxyacyl-CoA dehydrogenase: RBXJA2T_08885, RBXJA2T_15673.
8) 3-Oxotetradecanoyl-CoA <=> Lauroyl-CoA + Acetyl-CoA. Lauroyl-CoA + Acetyl-CoA <=> CoA + 3-Oxotetradecanoyl-CoA (R03858, EC 2.3.1.16). Catalysed by acetyl-CoA acyltransferase: RBXJA2T_05008, RBXJA2T_08880, RBXJA2T_15683.
9) Lauroyl-CoA <=> 2-trans-Dodecenoyl-CoA. Lauroyl-CoA + FAD <=> 2-trans-Dodecenoyl-CoA + FADH2 (R03857, EC 1.3.8.7). Catalysed by acyl-CoA dehydrogenase: RBXJA2T_03461, RBXJA2T_05018.
10) 2-trans-Dodecenoyl-CoA <=> (S)-3-Hydroxydodecanoyl-CoA. (S)-3-Hydroxydodecanoyl-CoA <=> 2-trans-Dodecenoyl-CoA + H2O (R04170, EC 4.2.1.17). Catalysed by enoyl-CoA hydratase: RBXJA2T_06725.
11) (S)-3-Hydroxydodecanoyl-CoA <=> 3-Oxododecanoyl-CoA. (S)-3-Hydroxydodecanoyl-CoA + NAD+ <=> 3-Oxododecanoyl-CoA + NADH + H+ (R04741, EC 1.1.1.35). Catalysed by 3-hydroxyacyl-CoA dehydrogenase: RBXJA2T_08885, RBXJA2T_15673.
12) 3-Oxododecanoyl-CoA <=> Decanoyl-CoA + Acetyl-CoA. Decanoyl-CoA + Acetyl-CoA <=> CoA + 3-Oxododecanoyl-CoA (R04742, EC 2.3.1.16). Catalysed by acetyl-CoA acyltransferase: RBXJA2T_05008, RBXJA2T_08880, RBXJA2T_15683.
13) Decanoyl-CoA <=> trans-Dec-2-enoyl-CoA. Decanoyl-CoA + FAD <=> trans-Dec-2-enoyl-CoA + FADH2 (R04754, EC 1.3.8.7). Catalysed by acyl-CoA dehydrogenase: RBXJA2T_03461, RBXJA2T_05018.
14) trans-Dec-2-enoyl-CoA <=> (S)-Hydroxydecanoyl-CoA. (S)-Hydroxydecanoyl-CoA <=> trans-Dec-2-enoyl-CoA + H2O (R04744, EC 4.2.1.17). Catalysed by enoyl-CoA hydratase: RBXJA2T_06725.
15) (S)-Hydroxydecanoyl-CoA <=> 3-Oxodecanoyl-CoA. (S)-Hydroxydecanoyl-CoA + NAD+ <=> 3-Oxodecanoyl-CoA + NADH + H+ (R04743, EC 1.1.1.35). Catalysed by 3-hydroxyacyl-CoA dehydrogenase: RBXJA2T_08885, RBXJA2T_15673.
16) 3-Oxodecanoyl-CoA <=> Octanoyl-CoA + Acetyl-CoA. Octanoyl-CoA + Acetyl-CoA <=> CoA + 3-Oxodecanoyl-CoA (R03778, EC 2.3.1.16). Catalysed by acetyl-CoA acyltransferase: RBXJA2T_05008, RBXJA2T_08880, RBXJA2T_15683.
17) Octanoyl-CoA <=> trans-Oct-2-enoyl-CoA. Octanoyl-CoA + FAD <=> trans-Oct-2-enoyl-CoA + FADH2 (R03777, EC 1.3.8.7). Catalysed by acyl-CoA dehydrogenase: RBXJA2T_03461, RBXJA2T_05018.
18) trans-Oct-2-enoyl-CoA <=> (S)-3-Hydroxyoctanoyl-CoA. (S)-3-Hydroxyoctanoyl-CoA <=> trans-Oct-2-enoyl-CoA + H2O (R04746, EC 4.2.1.17). Catalysed by enoyl-CoA hydratase: RBXJA2T_06725.
19) (S)-3-Hydroxyoctanoyl-CoA <=> 3-Oxooctanoyl-CoA. (S)-3-Hydroxyoctanoyl-CoA + NAD+ <=> 3-Oxooctanoyl-CoA + NADH + H+ (R04745, EC 1.1.1.35). Catalysed by 3-hydroxyacyl-CoA dehydrogenase: RBXJA2T_08885, RBXJA2T_15673.
20) 3-Oxooctanoyl-CoA <=> Hexanoyl-CoA + Acetyl-CoA. Hexanoyl-CoA + Acetyl-CoA <=> CoA + 3-Oxooctanoyl-CoA (R04747, EC 2.3.1.16). Catalysed by acetyl-CoA acyltransferase: RBXJA2T_05008, RBXJA2T_08880, RBXJA2T_15683.
21) Hexanoyl-CoA <=> trans-Hex-2-enoyl-CoA. Hexanoyl-CoA + FAD <=> trans-Hex-2-enoyl-CoA + FADH2 (R04751, EC 1.3.8.1, 1.3.8.7). Catalysed by butyryl-CoA dehydrogenase: RBXJA2T_05028; acyl-CoA dehydrogenase: RBXJA2T_03461, RBXJA2T_05018.
22) trans-Hex-2-enoyl-CoA <=> (S)-Hydroxyhexanoyl-CoA. (S)-Hydroxyhexanoyl-CoA <=> trans-Hex-2-enoyl-CoA + H2O (R04749, EC 4.2.1.17). Catalysed by enoyl-CoA hydratase: RBXJA2T_06725.
23) (S)-Hydroxyhexanoyl-CoA <=> 3-Oxohexanoyl-CoA. (S)-Hydroxyhexanoyl-CoA + NAD+ <=> 3-Oxohexanoyl-CoA + NADH + H+ (R04748, EC 1.1.1.35). Catalysed by 3-hydroxyacyl-CoA dehydrogenase: RBXJA2T_08885, RBXJA2T_15673.
24) 3-Oxohexanoyl-CoA <=> Butanoyl-CoA + Acetyl-CoA. Acetyl-CoA + Butanoyl-CoA <=> CoA + 3-Oxohexanoyl-CoA (R01177, EC 2.3.1.16, 2.3.1.9). Catalysed by acetyl-CoA C-acetyltransferase: RBXJA2T_02991, RBXJA2T_08245, RBXJA2T_08415; acetyl-CoA acyltransferase: RBXJA2T_05008, RBXJA2T_08880, RBXJA2T_15683.
25) Butanoyl-CoA <=> Crotonoyl-CoA. Butanoyl-CoA + FAD <=> FADH2 + Crotonoyl-CoA (R01175, EC 1.3.8.1, 1.3.8.7). Catalysed by butyryl-CoA dehydrogenase: RBXJA2T_05028; acyl-CoA dehydrogenase: RBXJA2T_03461, RBXJA2T_05018.
26) Crotonoyl-CoA <=> (S)-3-Hydroxybutanoyl-CoA. (S)-3-Hydroxybutanoyl-CoA <=> Crotonoyl-CoA + H2O (R03026, EC 4.2.1.150, 4.2.1.17). Catalysed by enoyl-CoA hydratase: RBXJA2T_06725; short-chain-enoyl-CoA hydratase: RBXJA2T_16097.
27) (S)-3-Hydroxybutanoyl-CoA <=> Acetoacetyl-CoA. (S)-3-Hydroxybutanoyl-CoA + NAD+ <=> Acetoacetyl-CoA + NADH + H+ (R01975, EC 1.1.1.35). Catalysed by 3-hydroxyacyl-CoA dehydrogenase: RBXJA2T_08885, RBXJA2T_15673.
28) Acetoacetyl-CoA <=> Acetyl-CoA. 2 Acetyl-CoA <=> CoA + Acetoacetyl-CoA (R00238, EC 2.3.1.16, 2.3.1.9). Catalysed by acetyl-CoA C-acetyltransferase: RBXJA2T_02991, RBXJA2T_08245, RBXJA2T_08415; acetyl-CoA acyltransferase: RBXJA2T_05008, RBXJA2T_08880, RBXJA2T_15683.

Reductive pentose phosphate cycle (Calvin cycle) (module M00165, complete in this genome):
1) CO2 + D-Ribulose 1,5-bisphosphate <=> 3-Phospho-D-glycerate. D-Ribulose 1,5-bisphosphate + CO2 + H2O <=> 2 3-Phospho-D-glycerate (R00024, EC 4.1.1.39). Catalysed by ribulose-bisphosphate carboxylase large chain: rbcL (RBXJA2T_00355), rbcL (RBXJA2T_18708); ribulose-bisphosphate carboxylase small chain: RBXJA2T_00360, RBXJA2T_18703.
2) 3-Phospho-D-glycerate <=> 3-Phospho-D-glyceroyl phosphate. ATP + 3-Phospho-D-glycerate <=> ADP + 3-Phospho-D-glyceroyl phosphate (R01512, EC 2.7.2.3). Catalysed by phosphoglycerate kinase: RBXJA2T_06250.
3) 3-Phospho-D-glyceroyl phosphate <=> D-Glyceraldehyde 3-phosphate. D-Glyceraldehyde 3-phosphate + Orthophosphate + NAD+ <=> 3-Phospho-D-glyceroyl phosphate + NADH + H+ (R01061, EC 1.2.1.12). Catalysed by glyceraldehyde 3-phosphate dehydrogenase (phosphorylating): RBXJA2T_02647.
4) D-Glyceraldehyde 3-phosphate <=> Glycerone phosphate (R01015, EC 5.3.1.1). Catalysed by triosephosphate isomerase (TIM): tpiA (RBXJA2T_12667).
5) D-Glyceraldehyde 3-phosphate + Glycerone phosphate <=> D-Fructose 1,6-bisphosphate. D-Fructose 1,6-bisphosphate <=> Glycerone phosphate + D-Glyceraldehyde 3-phosphate (R01068, EC 4.1.2.13). Catalysed by fructose-bisphosphate aldolase, class II: RBXJA2T_06270, RBXJA2T_18668.
6) D-Fructose 1,6-bisphosphate <=> D-Fructose 6-phosphate. D-Fructose 1,6-bisphosphate + H2O <=> D-Fructose 6-phosphate + Orthophosphate (R00762, EC 3.1.3.11). Catalysed by fructose-1,6-bisphosphatase I / sedoheptulose-1,7-bisphosphatase: RBXJA2T_18688; fructose-1,6-bisphosphatase I: RBXJA2T_05818.
7) D-Fructose 6-phosphate + D-Glyceraldehyde 3-phosphate <=> D-Erythrose 4-phosphate + D-Xylulose 5-phosphate (R01067, EC 2.2.1.1). Catalysed by transketolase: RBXJA2T_02652, RBXJA2T_18678.
8) D-Erythrose 4-phosphate + Glycerone phosphate <=> Sedoheptulose 1,7-bisphosphate. Sedoheptulose 1,7-bisphosphate <=> Glycerone phosphate + D-Erythrose 4-phosphate (R01829, EC 4.1.2.13). Catalysed by fructose-bisphosphate aldolase, class II: RBXJA2T_06270, RBXJA2T_18668.
9) From the product of step 7: D-Erythrose 4-phosphate + D-Fructose 6-phosphate <=> Sedoheptulose 7-phosphate + D-Glyceraldehyde 3-phosphate. Sedoheptulose 7-phosphate + D-Glyceraldehyde 3-phosphate <=> D-Erythrose 4-phosphate + D-Fructose 6-phosphate (R08575, EC 2.2.1.2). Catalysed by transaldolase: RBXJA2T_15378.
10) From the product of step 8: Sedoheptulose 1,7-bisphosphate <=> Sedoheptulose 7-phosphate. Sedoheptulose 1,7-bisphosphate + H2O <=> Sedoheptulose 7-phosphate + Orthophosphate (R01845, EC 3.1.3.11, 3.1.3.37). Catalysed by fructose-1,6-bisphosphatase I / sedoheptulose-1,7-bisphosphatase: RBXJA2T_18688.
11) Sedoheptulose 7-phosphate + D-Glyceraldehyde 3-phosphate <=> D-Ribose 5-phosphate + D-Xylulose 5-phosphate (R01641, EC 2.2.1.1). Catalysed by transketolase: RBXJA2T_02652, RBXJA2T_18678.
12) D-Ribose 5-phosphate <=> D-Ribulose 5-phosphate (R01056, EC 5.3.1.6). Catalysed by ribose 5-phosphate isomerase A: RBXJA2T_00430.
13) From the product of step 11: D-Xylulose 5-phosphate <=> D-Ribulose 5-phosphate. D-Ribulose 5-phosphate <=> D-Xylulose 5-phosphate (R01529, EC 5.1.3.1). Catalysed by ribulose-phosphate 3-epimerase: RBXJA2T_03196, RBXJA2T_18698.
14) D-Ribulose 5-phosphate <=> D-Ribulose 1,5-bisphosphate. ATP + D-Ribulose 5-phosphate <=> ADP + D-Ribulose 1,5-bisphosphate (R01523, EC 2.7.1.19). Catalysed by phosphoribulokinase: RBXJA2T_18683.

Tetrahydrofolate biosynthesis, GTP => THF (module M00126, complete in this genome):
1) GTP <=> Formamidopyrimidine nucleoside triphosphate. GTP + H2O <=> Formamidopyrimidine nucleoside triphosphate (R00428, EC 3.5.4.16). Catalysed by GTP cyclohydrolase IA: RBXJA2T_02592; GTP cyclohydrolase IB: RBXJA2T_00595.
2) Formamidopyrimidine nucleoside triphosphate <=> 2,5-Diaminopyrimidine nucleoside triphosphate. Formamidopyrimidine nucleoside triphosphate + H2O <=> 2,5-Diaminopyrimidine nucleoside triphosphate + Formate (R05046, EC 3.5.4.16). Catalysed by GTP cyclohydrolase IA: RBXJA2T_02592; GTP cyclohydrolase IB: RBXJA2T_00595.
3) 2,5-Diaminopyrimidine nucleoside triphosphate <=> 2,5-Diamino-6-(5'-triphosphoryl-3',4'-trihydroxy-2'-oxopentyl)-amino-4-oxopyrimidine (R05048, EC 3.5.4.16). Catalysed by GTP cyclohydrolase IA: RBXJA2T_02592; GTP cyclohydrolase IB: RBXJA2T_00595.
4) 2,5-Diamino-6-(5'-triphosphoryl-3',4'-trihydroxy-2'-oxopentyl)-amino-4-oxopyrimidine <=> 7,8-Dihydroneopterin 3'-triphosphate. 7,8-Dihydroneopterin 3'-triphosphate + H2O <=> 2,5-Diamino-6-(5'-triphosphoryl-3',4'-trihydroxy-2'-oxopentyl)-amino-4-oxopyrimidine (R04639, EC 3.5.4.16). Catalysed by GTP cyclohydrolase IA: RBXJA2T_02592; GTP cyclohydrolase IB: RBXJA2T_00595.
5) 7,8-Dihydroneopterin 3'-triphosphate <=> Dihydroneopterin phosphate. 7,8-Dihydroneopterin 3'-triphosphate + H2O <=> Dihydroneopterin phosphate + Diphosphate (R04638, EC 3.6.1.67). Catalysed by dihydroneopterin triphosphate diphosphatase: RBXJA2T_07105.
6) Dihydroneopterin phosphate <=> 7,8-Dihydroneopterin. Reaction R04621. No gene is listed for this step.
  Alternative to steps 5-6: 7,8-Dihydroneopterin 3'-triphosphate <=> 7,8-Dihydroneopterin. 7,8-Dihydroneopterin 3'-triphosphate + 3 H2O <=> 7,8-Dihydroneopterin + 3 Orthophosphate (R04620, EC 3.1.3.1). Catalysed by alkaline phosphatase: RBXJA2T_00220, RBXJA2T_09062.
7) 7,8-Dihydroneopterin <=> 6-(Hydroxymethyl)-7,8-dihydropterin. 7,8-Dihydroneopterin <=> Glycolaldehyde + 6-(Hydroxymethyl)-7,8-dihydropterin (R03504, EC 4.1.2.25). Catalysed by 7,8-dihydroneopterin aldolase/epimerase/oxygenase: RBXJA2T_17861.
8) 6-(Hydroxymethyl)-7,8-dihydropterin <=> 6-Hydroxymethyl-7,8-dihydropterin diphosphate. ATP + 6-(Hydroxymethyl)-7,8-dihydropterin <=> AMP + 6-Hydroxymethyl-7,8-dihydropterin diphosphate (R03503, EC 2.7.6.3). Catalysed by 2-amino-4-hydroxy-6-hydroxymethyldihydropteridine diphosphokinase: RBXJA2T_05408.
9) From the product of step 7: 6-(Hydroxymethyl)-7,8-dihydropterin <=> Dihydropteroate. 6-(Hydroxymethyl)-7,8-dihydropterin + 4-Aminobenzoate <=> Dihydropteroate + H2O (R03066, EC 2.5.1.15). Catalysed by dihydropteroate synthase: RBXJA2T_09692.
10) From the product of step 8: 6-Hydroxymethyl-7,8-dihydropterin diphosphate <=> Dihydropteroate. 6-Hydroxymethyl-7,8-dihydropterin diphosphate + 4-Aminobenzoate <=> Diphosphate + Dihydropteroate (R03067, EC 2.5.1.15). Catalysed by dihydropteroate synthase: RBXJA2T_09692.
11) Dihydropteroate <=> Dihydrofolate. ATP + Dihydropteroate + L-Glutamate <=> ADP + Orthophosphate + Dihydrofolate (R02237, EC 6.3.2.12, 6.3.2.17). Catalysed by dihydrofolate synthase / folylpolyglutamate synthase: RBXJA2T_00949.
12) Dihydrofolate <=> Tetrahydrofolate. Tetrahydrofolate + NAD+ <=> Dihydrofolate + NADH + H+ (R00936, EC 1.5.1.3). Catalysed by dihydrofolate reductase: RBXJA2T_14586. Alternatively: Tetrahydrofolate + NADP+ <=> Dihydrofolate + NADPH + H+ (R00939, EC 1.5.1.3). Catalysed by dihydrofolate reductase: RBXJA2T_14586.

Citrate cycle (TCA cycle, Krebs cycle) (module M00009, complete in this genome):
1) Acetyl-CoA + Oxaloacetate <=> Citrate. Citrate + CoA <=> Acetyl-CoA + H2O + Oxaloacetate (R00351, EC 2.3.3.1). Catalysed by citrate synthase: gltA (RBXJA2T_09894).
2) Citrate <=> Isocitrate. Citrate <=> cis-Aconitate + H2O (R01325, EC 4.2.1.3). Catalysed by aconitate hydratase 2 / 2-methylisocitrate dehydratase: RBXJA2T_09939; aconitate hydratase A / 2-methylisocitrate dehydratase: RBXJA2T_01525. Then: Isocitrate <=> cis-Aconitate + H2O (R01900, EC 4.2.1.3). Catalysed by aconitate hydratase 2 / 2-methylisocitrate dehydratase: RBXJA2T_09939; aconitate hydratase A / 2-methylisocitrate dehydratase: RBXJA2T_01525. Alternatively: Citrate <=> Isocitrate (R01324, EC 4.2.1.3). Catalysed by aconitate hydratase 2 / 2-methylisocitrate dehydratase: RBXJA2T_09939; aconitate hydratase A / 2-methylisocitrate dehydratase: RBXJA2T_01525.
3) Isocitrate <=> 2-Oxoglutarate. Isocitrate + NADP+ <=> Oxalosuccinate + NADPH + H+ (R01899, EC 1.1.1.42). Catalysed by isocitrate dehydrogenase: RBXJA2T_10419. Then: Oxalosuccinate <=> 2-Oxoglutarate + CO2 (R00268, EC 1.1.1.42). Catalysed by isocitrate dehydrogenase: RBXJA2T_10419. Alternatively: Isocitrate + NADP+ <=> 2-Oxoglutarate + CO2 + NADPH + H+ (R00267, EC 1.1.1.42). Catalysed by isocitrate dehydrogenase: RBXJA2T_10419.
4) 2-Oxoglutarate + Enzyme N6-(lipoyl)lysine => [Dihydrolipoyllysine-residue succinyltransferase] S-succinyldihydrolipoyllysine. 2-Oxoglutarate + Thiamin diphosphate <=> 3-Carboxy-1-hydroxypropyl-ThPP + CO2 (R00621, EC 1.2.4.2). Catalysed by 2-oxoglutarate dehydrogenase E1 component: sucA (RBXJA2T_19061). Then: 3-Carboxy-1-hydroxypropyl-ThPP + Enzyme N6-(lipoyl)lysine <=> [Dihydrolipoyllysine-residue succinyltransferase] S-succinyldihydrolipoyllysine + Thiamin diphosphate (R03316, EC 1.2.4.2). Catalysed by 2-oxoglutarate dehydrogenase E1 component: sucA. Alternatively: 2-Oxoglutarate + Enzyme N6-(lipoyl)lysine <=> [Dihydrolipoyllysine-residue succinyltransferase] S-succinyldihydrolipoyllysine + CO2 (R01700, EC 1.2.4.2). Catalysed by 2-oxoglutarate dehydrogenase E1 component: sucA.
5) [Dihydrolipoyllysine-residue succinyltransferase] S-succinyldihydrolipoyllysine => Succinyl-CoA + Enzyme N6-(dihydrolipoyl)lysine. Succinyl-CoA + Enzyme N6-(dihydrolipoyl)lysine <=> CoA + [Dihydrolipoyllysine-residue succinyltransferase] S-succinyldihydrolipoyllysine (R02570, EC 2.3.1.61). Catalysed by 2-oxoglutarate dehydrogenase E2 component (dihydrolipoamide succinyltransferase): RBXJA2T_08003.
6) Enzyme N6-(dihydrolipoyl)lysine <=> Enzyme N6-(lipoyl)lysine. Enzyme N6-(dihydrolipoyl)lysine + NAD+ <=> Enzyme N6-(lipoyl)lysine + NADH + H+ (R07618, EC 1.8.1.4). Catalysed by dihydrolipoyl dehydrogenase: RBXJA2T_08013, RBXJA2T_08200.
7) Succinyl-CoA <=> Succinate. ATP + Succinate + CoA <=> ADP + Orthophosphate + Succinyl-CoA (R00405, EC 6.2.1.5). Catalysed by succinyl-CoA synthetase alpha subunit: RBXJA2T_09884, RBXJA2T_13514; succinyl-CoA synthetase beta subunit: sucC (RBXJA2T_09879), sucC (RBXJA2T_13519). Alternatively: Succinyl-CoA + Acetate <=> Acetyl-CoA + Succinate (R10343, EC 2.8.3.18). Catalysed by succinyl-CoA:acetate CoA-transferase: RBXJA2T_10099.
8) Succinate <=> Fumarate. Quinone + Succinate <=> Hydroquinone + Fumarate (R02164, EC 1.3.5.1). Catalysed by succinate dehydrogenase flavoprotein subunit: RBXJA2T_09909; succinate dehydrogenase iron-sulfur subunit: RBXJA2T_09904; succinate dehydrogenase cytochrome b subunit: RBXJA2T_09919; succinate dehydrogenase membrane anchor subunit: RBXJA2T_09914; succinate dehydrogenase flavoprotein subunit: RBXJA2T_17047; succinate dehydrogenase iron-sulfur subunit: RBXJA2T_17052; succinate dehydrogenase subunit C: RBXJA2T_17057; succinate dehydrogenase subunit D: RBXJA2T_17062.
9) Fumarate <=> (S)-Malate. (S)-Malate <=> Fumarate + H2O (R01082, EC 4.2.1.2). Catalysed by fumarate hydratase, class I: RBXJA2T_05893.
10) (S)-Malate <=> Oxaloacetate. (S)-Malate + NAD+ <=> Oxaloacetate + NADH + H+ (R00342, EC 1.1.1.37). Catalysed by malate dehydrogenase: RBXJA2T_09929.

De novo purine biosynthesis, PRPP + glutamine => IMP (module M00048, complete in this genome):
1) 5-Phospho-alpha-D-ribose 1-diphosphate + L-Glutamine <=> 5-Phosphoribosylamine. 5-Phosphoribosylamine + Diphosphate + L-Glutamate <=> L-Glutamine + 5-Phospho-alpha-D-ribose 1-diphosphate + H2O (R01072, EC 2.4.2.14). Catalysed by amidophosphoribosyltransferase: RBXJA2T_00934.
2) 5-Phosphoribosylamine <=> 5'-Phosphoribosylglycinamide. ATP + 5-Phosphoribosylamine + Glycine <=> ADP + Orthophosphate + 5'-Phosphoribosylglycinamide (R04144, EC 6.3.4.13). Catalysed by phosphoribosylamine---glycine ligase: RBXJA2T_00240.
3) 5'-Phosphoribosylglycinamide <=> 5'-Phosphoribosyl-N-formylglycinamide. 10-Formyltetrahydrofolate + 5'-Phosphoribosylglycinamide <=> Tetrahydrofolate + 5'-Phosphoribosyl-N-formylglycinamide (R04325, EC 2.1.2.2). Catalysed by phosphoribosylglycinamide formyltransferase 1: RBXJA2T_09172. Alternatively: Formate + ATP + 5'-Phosphoribosylglycinamide <=> ADP + Orthophosphate + 5'-Phosphoribosyl-N-formylglycinamide (R06974, EC 6.3.1.21). Catalysed by phosphoribosylglycinamide formyltransferase 2: purT (RBXJA2T_17771).
